bin_38 (msysbio/microbetag): Nucleotide Salvage Pathway
Organism: an organism or community that the file does not name
91 reactions and 53 genes.
The model file names no subsystems; reactions are grouped by the subsystem or pathway that their identifiers have in BiGG, VMH, KEGG or MetaCyc, so a group may be only a fragment of its pathway.

1. 3'-nucleotidase (CMP) (periplasm) (3NTD4pp), EC 3.1.3.6
   3 CMP + H2O → Cytidine + Phosphate  (periplasm)
   Genes: scnpilot_p_inoc_scaffold_24_211643_212512__
   Rhea 27894, 27895; KEGG R02370; MetaNetX MNXR94934

2. 3'-nucleotidase (AMP) (periplasm) (3NTD7pp), EC 3.1.3.6
   3 AMP + H2O → Adenosine + Phosphate  (periplasm)
   Genes: scnpilot_p_inoc_scaffold_24_211643_212512__
   Rhea 27898, 27899; KEGG R01562; MetaNetX MNXR94935

3. Adenylate kinase (ADK1), EC 2.7.4.3
   AMP + ATP ⇌ 2 ADP  (cytosol)
   Genes: scnpilot_p_inoc_scaffold_38_63176_63739__
   Rhea 12973, 12974; KEGG R00127; MetaNetX MNXR95450

4. Adentylate kinase (GTP) (ADK3), EC 2.7.4.10, 2.7.4.4
   AMP + GTP ⇌ ADP + GDP  (cytosol)
   Genes: scnpilot_p_inoc_scaffold_38_63176_63739__
   Rhea 29863, 29864; MetaNetX MNXR95452

5. Adenylate cyclase (ADNCYC), EC 4.6.1.1
   ATP → CAMP + Diphosphate  (cytosol)
   Rhea 15389, 15390; KEGG R00089; MetaNetX MNXR95444

6. 3',5'-cyclic-nucleotide phosphodiesterase (PDE1), EC 3.1.4.17, 3.1.4.53
   CAMP + H2O → AMP + H+  (cytosol)
   Genes: scnpilot_p_inoc_scaffold_148_55425_58001__ or scnpilot_p_inoc_scaffold_38_200982_203417__
   Rhea 25277, 25278; KEGG R00191; MetaNetX MNXR95886

7. ADPribose diphosphatase (ADPRDP), EC 3.6.1.13
   ADPribose + H2O → AMP + 2 H+ + Alpha-D-Ribose 5-phosphate  (cytosol)
   Genes: scnpilot_p_inoc_scaffold_38_286149_286697__
   MetaNetX MNXR95480

8. Adenine phosphoribosyltransferase (ADPT), EC 2.4.2.7, 2.4.2.8
   Adenine + 5-Phospho-alpha-D-ribose 1-diphosphate → AMP + Diphosphate  (cytosol)
   Genes: scnpilot_p_inoc_scaffold_485_97111_97641__
   Rhea 16609, 16610; KEGG R00190; MetaNetX MNXR95482

9. Ap4A synthetase (AP4AS), EC 2.7.7
   2 ATP + H+ → P1,P4-Bis(5'-adenosyl) tetraphosphate + Diphosphate  (cytosol)
   Genes: scnpilot_p_inoc_scaffold_211_27661_29178__
   Rhea 34935, 34936; MetaNetX MNXR95858

10. Ap4A hydrolase (AP4AH), EC 3.6.1.41
   P1,P4-Bis(5'-adenosyl) tetraphosphate + H2O → 2 ADP + 2 H+  (cytosol)
   Genes: scnpilot_p_inoc_scaffold_394_157901_158938__
   Rhea 24252, 24253; KEGG R00125; MetaNetX MNXR95856

11. ATP amine hydrolysis (spontaneous) (ATPHs), EC 3.5.4.17, 3.5.4.18
   ATP + H2O + H+ → ITP + Ammonium  (cytosol)
   Genes: none (spontaneous)
   Rhea 13037, 13038; KEGG R00088; MetaNetX MNXR96130

12. Adentylate kinase (ITP) (ADK4)
   AMP + ITP ⇌ ADP + IDP  (cytosol)
   Genes: scnpilot_p_inoc_scaffold_38_63176_63739__
   Rhea 29867, 29868; MetaNetX MNXR95453

13. Nucleoside-triphosphatase (ITP) (NTP10), EC 3.6.1.5
   H2O + ITP → H+ + IDP + Phosphate  (cytosol)
   Genes: scnpilot_p_inoc_scaffold_650_39368_40465__
   Rhea 28330, 28331; KEGG R00719; MetaNetX MNXR100892

14. Nucleoside triphosphate pyrophosphorylase (itp) (NTPP9), EC 3.6.1.-, 3.6.1.8, 3.6.1.9
   H2O + ITP → H+ + IMP + Diphosphate  (cytosol)
   Genes: scnpilot_p_inoc_scaffold_38_92390_92938__
   Rhea 29399, 29400; KEGG R00720; MetaNetX MNXR102056

15. 5'-nucleotidase (IMP) (NTD11), EC 3.1.3.5, 3.1.3.99
   H2O + IMP → Inosine + Phosphate  (cytosol)
   Genes: scnpilot_p_inoc_scaffold_24_211643_212512__
   Rhea 27718, 27719; KEGG R01126; MetaNetX MNXR102030

16. Inosine hydrolase (INSH), EC 3.2.2.1, 3.2.2.2, 3.2.2.8
   H2O + Inosine → Hypoxanthine + D-Ribose  (cytosol)
   Genes: scnpilot_p_inoc_scaffold_38_103075_104016__
   Rhea 16657, 16658; KEGG R01770; MetaNetX MNXR100844

17. Hypoxanthine phosphoribosyltransferase (Hypoxanthine) (HXPRT), EC 2.4.2.8
   Hypoxanthine + 5-Phospho-alpha-D-ribose 1-diphosphate → IMP + Diphosphate  (cytosol)
   Genes: scnpilot_p_inoc_scaffold_24_374495_375046__
   Rhea 17973, 17974; KEGG R01132; MetaNetX MNXR100752

18. Purine-nucleoside phosphorylase (Deoxyinosine) (PUNP6), EC 2.4.2.1, 2.4.2.4
   Deoxyinosine + Phosphate ⇌ 2-Deoxy-D-ribose 1-phosphate + Hypoxanthine  (cytosol)
   Rhea 27750, 27751; KEGG R02748; MetaNetX MNXR103348

19. Thymidine phosphorylase (TMDPP), EC 2.4.2.2, 2.4.2.4
   Phosphate + Thymidine ⇌ 2-Deoxy-D-ribose 1-phosphate + Thymine  (cytosol)
   Rhea 16037, 16038; KEGG R01570; MetaNetX MNXR104887

20. Cytosine deaminase (CSND), EC 3.5.4.1
   Cytosine + H2O + H+ → Ammonium + Uracil  (cytosol)
   Genes: scnpilot_p_inoc_scaffold_211_172455_172967__ or scnpilot_p_inoc_scaffold_227_94929_95381__ or scnpilot_p_inoc_scaffold_360_49411_50589__
   Rhea 20605, 20606; KEGG R00974; MetaNetX MNXR96927

21. Uracil phosphoribosyltransferase (UPPRT), EC 2.4.2.9
   5-Phospho-alpha-D-ribose 1-diphosphate + Uracil → Diphosphate + UMP  (cytosol)
   Genes: scnpilot_p_inoc_scaffold_485_128108_128740__
   Rhea 13017, 13018; KEGG R00966; MetaNetX MNXR105142

22. 5'-nucleotidase (UMP) (NTD2), EC 3.1.3.5
   H2O + UMP → Phosphate + Uridine  (cytosol)
   Genes: scnpilot_p_inoc_scaffold_24_211643_212512__
   Rhea 29359, 29360; KEGG R00963; MetaNetX MNXR102032

23. UMP kinase (UMPK), EC 2.7.4.14, 2.7.4.22, 2.7.4.4
   ATP + UMP ⇌ ADP + UDP  (cytosol)
   Genes: scnpilot_p_inoc_scaffold_211_125723_126400__ or scnpilot_p_inoc_scaffold_261_152163_152891__
   Rhea 24400, 24401; KEGG R00158; MetaNetX MNXR105118

24. Cytidylate kinase (CMP) (CYTK1), EC 2.7.4.14, 2.7.4.25
   ATP + CMP ⇌ ADP + CDP  (cytosol)
   Genes: scnpilot_p_inoc_scaffold_211_125723_126400__
   Rhea 11600, 11601; KEGG R00512; MetaNetX MNXR97047

25. Nucleoside-diphosphate kinase (ATP:CDP) (NDPK3), EC 2.7.4.6
   ATP + CDP ⇌ ADP + CTP  (cytosol)
   Genes: scnpilot_p_inoc_scaffold_211_112598_113023__
   Rhea 25237, 25238; KEGG R00570; MetaNetX MNXR101936

26. Nucleoside-triphosphatase (CTP) (NTP5), EC 3.6.1.15, 3.6.1.5
   CTP + H2O → CDP + H+ + Phosphate  (cytosol)
   Genes: scnpilot_p_inoc_scaffold_38_93369_94097__ or scnpilot_p_inoc_scaffold_650_39368_40465__
   Rhea 29387, 29388; KEGG R00569; MetaNetX MNXR102045

27. Pyruvate kinase(4) (PYK4), EC 2.7.1.40
   CDP + H+ + Phosphoenolpyruvate → CTP + Pyruvate  (cytosol)
   Genes: scnpilot_p_inoc_scaffold_38_140888_142354__
   KEGG R00572; MetaNetX MNXR103373

28. Nucleoside triphosphate pyrophosphorylase (ctp) (NTPP4), EC 3.6.1.65, 3.6.1.8, 3.6.1.9
   CTP + H2O → CMP + H+ + Diphosphate  (cytosol)
   Genes: scnpilot_p_inoc_scaffold_38_287497_288330__
   Rhea 27762, 27763; KEGG R00515; MetaNetX MNXR102053

29. Ribonucleoside-diphosphate reductase (CDP) (RNDR3), EC 1.17.4.1
   CDP + Reduced thioredoxin → DCDP + H2O + Oxidized thioredoxin  (cytosol)
   Genes: scnpilot_p_inoc_scaffold_160_240183_240512__ or scnpilot_p_inoc_scaffold_43_153594_155747__ or scnpilot_p_inoc_scaffold_43_253970_256354__ or (scnpilot_p_inoc_scaffold_43_252804_253823__ and scnpilot_p_inoc_scaffold_43_253970_256354__) or (scnpilot_p_inoc_scaffold_160_240183_240512__ and scnpilot_p_inoc_scaffold_43_252804_253823__ and scnpilot_p_inoc_scaffold_43_253970_256354__) or (scnpilot_p_inoc_scaffold_261_76776_77633__ and scnpilot_p_inoc_scaffold_43_252804_253823__ and scnpilot_p_inoc_scaffold_43_253970_256354__) or (scnpilot_p_inoc_scaffold_43_252804_253823__ and scnpilot_p_inoc_scaffold_43_253970_256354__ and scnpilot_p_inoc_scaffold_43_31693_32139__)
   KEGG R02024; MetaNetX MNXR104064

30. Cytidylate kinase (dCMP) (CYTK2), EC 2.7.4.13, 2.7.4.14, 2.7.4.25
   ATP + DCMP ⇌ ADP + DCDP  (cytosol)
   Genes: scnpilot_p_inoc_scaffold_211_125723_126400__
   Rhea 25094, 25095; KEGG R01665; MetaNetX MNXR97053

31. Nucleoside-diphosphate kinase (ATP:dCDP) (NDPK7), EC 2.7.4.6
   ATP + DCDP ⇌ ADP + DCTP  (cytosol)
   Genes: scnpilot_p_inoc_scaffold_211_112598_113023__
   Rhea 27678, 27679; KEGG R02326; MetaNetX MNXR101939

32. DCTP deaminase (DCTPD), EC 3.5.4.13
   DCTP + H2O + H+ → DUTP + Ammonium  (cytosol)
   Genes: scnpilot_p_inoc_scaffold_261_21482_22054__
   Rhea 22680, 22681; KEGG R02325; MetaNetX MNXR97201

33. DUTP diphosphatase (DUTPDP), EC 3.6.1.-, 3.6.1.23, 3.6.1.9
   DUTP + H2O → DUMP + H+ + Diphosphate  (cytosol)
   Genes: scnpilot_p_inoc_scaffold_148_163346_163819__
   Rhea 10248, 10249; KEGG R02100; MetaNetX MNXR97822

34. 5'-nucleotidase (dUMP) (NTD1), EC 3.1.3.5, 3.1.3.89
   DUMP + H2O → Deoxyuridine + Phosphate  (cytosol)
   Genes: scnpilot_p_inoc_scaffold_24_211643_212512__
   Rhea 29355, 29356; KEGG R02102; MetaNetX MNXR102028

35. Deoxyuridine kinase (ATP:Deoxyuridine) (DURIK1), EC 2.7.1.145, 2.7.1.21
   ATP + Deoxyuridine → ADP + DUMP + H+  (cytosol)
   Genes: scnpilot_p_inoc_scaffold_84_186142_186762__
   Rhea 28206, 28207; KEGG R02099; MetaNetX MNXR97817

36. Thymidylate synthase (TMDS), EC 2.1.1.45
   DUMP + 5,10-Methylenetetrahydrofolate → 7,8-Dihydrofolate + DTMP  (cytosol)
   Genes: scnpilot_p_inoc_scaffold_394_156090_156884__
   Rhea 12104, 12105; KEGG R02101; MetaNetX MNXR104889

37. DTMP kinase (DTMPK), EC 2.7.4.12, 2.7.4.13, 2.7.4.9
   ATP + DTMP ⇌ ADP + DTDP  (cytosol)
   Rhea 13517, 13518; KEGG R02094; MetaNetX MNXR97804

38. Nucleoside-diphosphate kinase (ATP:dTDP) (NDPK4), EC 2.7.4.6
   ATP + DTDP ⇌ ADP + DTTP  (cytosol)
   Genes: scnpilot_p_inoc_scaffold_211_112598_113023__
   Rhea 27682, 27683; KEGG R02093; MetaNetX MNXR101937

39. Nucleoside triphosphate pyrophosphorylase (dttp) (NTPP7), EC 3.6.1.19, 3.6.1.9
   DTTP + H2O → DTMP + H+ + Diphosphate  (cytosol)
   Genes: scnpilot_p_inoc_scaffold_261_61785_62360__ or scnpilot_p_inoc_scaffold_38_287497_288330__
   Rhea 28534, 28535; KEGG R11323; MetaNetX MNXR97809

40. 5'-nucleotidase (dTMP) (NTD5), EC 3.1.3.35, 3.1.3.5, 3.1.3.89
   DTMP + H2O → Phosphate + Thymidine  (cytosol)
   Genes: scnpilot_p_inoc_scaffold_24_211643_212512__
   Rhea 11080, 11081; KEGG R01569; MetaNetX MNXR102035

41. Thymidine kinase (ATP:thymidine) (TMDK1), EC 2.7.1.145, 2.7.1.21
   ATP + Thymidine → ADP + DTMP + H+  (cytosol)
   Genes: scnpilot_p_inoc_scaffold_84_186142_186762__
   Rhea 19129, 19130; KEGG R01567; MetaNetX MNXR104885

42. RE2954 (PYK6)
   DTDP + H+ + Phosphoenolpyruvate → DTTP + Pyruvate  (cytosol)
   Genes: scnpilot_p_inoc_scaffold_38_140888_142354__

43. Uridylate kinase (dUMP) (URIDK2r), EC 2.7.4.13, 2.7.4.4, 2.7.4.9
   ATP + DUMP ⇌ ADP + DUDP  (cytosol)
   Genes: scnpilot_p_inoc_scaffold_261_152163_152891__
   Rhea 30655, 30656; KEGG R02098; MetaNetX MNXR105160

44. Nucleoside-diphosphate kinase (ATP:dUDP) (NDPK6), EC 2.7.4.6
   ATP + DUDP ⇌ ADP + DUTP  (cytosol)
   Genes: scnpilot_p_inoc_scaffold_211_112598_113023__
   Rhea 28582, 28583; KEGG R02331; MetaNetX MNXR101938

45. Nucleoside triphosphate pyrophosphorylase (dctp) (NTPP3), EC 3.6.1.12, 3.6.1.65, 3.6.1.9
   DCTP + H2O → DCMP + H+ + Diphosphate  (cytosol)
   Genes: scnpilot_p_inoc_scaffold_38_287497_288330__
   Rhea 22636, 22637; KEGG R01668; MetaNetX MNXR97203

46. 5'-nucleotidase (dCMP) (NTD3), EC 3.1.3.5, 3.1.3.89
   DCMP + H2O → Deoxycytidine + Phosphate  (cytosol)
   Genes: scnpilot_p_inoc_scaffold_24_211643_212512__
   Rhea 29363, 29364; KEGG R01664; MetaNetX MNXR102033

47. Deoxycytidine deaminase (DCYTD), EC 3.5.4.5
   Deoxycytidine + H2O + H+ → Deoxyuridine + Ammonium  (cytosol)
   Rhea 13433, 13434; KEGG R02485; MetaNetX MNXR97207

48. Ribonucleoside-diphosphate reductase (CDP) (glutaredoxin) (RNDR3b)
   CDP + Glutaredoxin (reduced) → DCDP + Glutaredoxin (oxidized) + H2O  (cytosol)
   Genes: scnpilot_p_inoc_scaffold_24_266759_267079__ or (scnpilot_p_inoc_scaffold_43_252804_253823__ and scnpilot_p_inoc_scaffold_43_253970_256354__)
   MetaNetX MNXR104065

49. Diguanylate cyclase (DGUNC)
   2 GTP → Cyclic diguanosine monophosphate + 2 Diphosphate  (cytosol)
   Genes: scnpilot_p_inoc_scaffold_211_18861_19871__ or scnpilot_p_inoc_scaffold_24_309522_310832__ or scnpilot_p_inoc_scaffold_24_348213_351275__ or scnpilot_p_inoc_scaffold_24_404057_405490__ or scnpilot_p_inoc_scaffold_261_150548_152053__ or scnpilot_p_inoc_scaffold_639_32549_35305__ or scnpilot_p_inoc_scaffold_7615_2726_5251__
   MetaNetX MNXR97353

50. GTP amine hydrolysis (spontaneous) (GTPHs)
   GTP + H2O + H+ → Ammonium + XTP  (cytosol)
   Genes: none (spontaneous)
   MetaNetX MNXR100459

51. Nucleoside triphosphate pyrophosphorylase (xtp) (NTPP11), EC 3.6.1.-, 3.6.1.66
   H2O + XTP → H+ + Diphosphate + Xanthosine 5'-phosphate  (cytosol)
   Genes: scnpilot_p_inoc_scaffold_38_92390_92938__
   Rhea 28610, 28611; KEGG R02720; MetaNetX MNXR102051

52. 5'-nucleotidase (XMP) (NTD10), EC 3.1.3.5
   H2O + Xanthosine 5'-phosphate → Phosphate + Xanthosine  (cytosol)
   Genes: scnpilot_p_inoc_scaffold_24_211643_212512__
   Rhea 28530, 28531; KEGG R02719; MetaNetX MNXR102029

53. Xanthosine hydrolase (XTSNH), EC 3.2.2.1
   H2O + Xanthosine → D-Ribose + Xanthine  (cytosol)
   Genes: scnpilot_p_inoc_scaffold_38_103075_104016__
   Rhea 27994, 27995; KEGG R02143; MetaNetX MNXR105245

54. Xanthine phosphoribosyltransferase (XPPT), EC 2.4.2.22, 2.4.2.8
   5-Phospho-alpha-D-ribose 1-diphosphate + Xanthine → Diphosphate + Xanthosine 5'-phosphate  (cytosol)
   Genes: scnpilot_p_inoc_scaffold_24_374495_375046__
   Rhea 10800, 10801; KEGG R02142; MetaNetX MNXR105243

55. Guanylate cyclase (GUACYC), EC 4.6.1.1, 4.6.1.2
   GTP → 3',5'-Cyclic GMP + Diphosphate  (cytosol)
   Genes: scnpilot_p_inoc_scaffold_24_309522_310832__ or scnpilot_p_inoc_scaffold_24_348213_351275__ or scnpilot_p_inoc_scaffold_24_438711_440768__ or scnpilot_p_inoc_scaffold_84_12249_13430__
   Rhea 13665, 13666; KEGG R00434; MetaNetX MNXR100463

56. 3',5'-cyclic-nucleotide phosphodiesterase (PDE4), EC 3.1.4.17, 3.1.4.35
   3',5'-Cyclic GMP + H2O → GMP + H+  (cytosol)
   Genes: scnpilot_p_inoc_scaffold_148_55425_58001__ or scnpilot_p_inoc_scaffold_160_105557_108226__ or scnpilot_p_inoc_scaffold_24_93831_95972__ or scnpilot_p_inoc_scaffold_639_32549_35305__
   Rhea 16957, 16958; KEGG R01234; MetaNetX MNXR100078

57. Guanylate kinase (GMP:ATP) (GK1), EC 2.7.4.8
   ATP + GMP ⇌ ADP + GDP  (cytosol)
   Genes: scnpilot_p_inoc_scaffold_38_96707_97318__
   Rhea 20780, 20781; KEGG R00332; MetaNetX MNXR100144

58. 5'-nucleotidase (GMP) (NTD9), EC 3.1.3.5
   GMP + H2O → Guanosine + Phosphate  (cytosol)
   Genes: scnpilot_p_inoc_scaffold_24_211643_212512__
   Rhea 27714, 27715; KEGG R01227; MetaNetX MNXR100381

59. Guanosine kinase (GSNK), EC 2.7.1.73
   ATP + Guanosine → ADP + GMP + H+  (cytosol)
   Rhea 27710, 27711; KEGG R01228; MetaNetX MNXR100432

60. Guanine phosphoribosyltransferase (GUAPRT), EC 2.4.2.22, 2.4.2.7, 2.4.2.8
   Guanine + 5-Phospho-alpha-D-ribose 1-diphosphate → GMP + Diphosphate  (cytosol)
   Genes: scnpilot_p_inoc_scaffold_24_374495_375046__ or scnpilot_p_inoc_scaffold_485_97111_97641__
   Rhea 25424, 25425; KEGG R01229; MetaNetX MNXR100409

61. Linear diguanylate phosphodiesterase (LDGUNPD)
   5-Phosphoguanylyl(3->5)guanosine + H2O → 2 GMP + H+  (cytosol)
   MetaNetX MNXR101036

62. Nucleoside diphosphatase  GDP (NDP3), EC 3.6.1.42, 3.6.1.5, 3.6.1.6
   GDP + H2O → GMP + H+ + Phosphate  (cytosol)
   Genes: scnpilot_p_inoc_scaffold_639_28281_28733__
   Rhea 22156, 22157; KEGG R00328; MetaNetX MNXR101928

63. Nucleoside-diphosphate kinase (ATP:GDP) (NDPK1), EC 2.7.4.6
   ATP + GDP ⇌ ADP + GTP  (cytosol)
   Genes: scnpilot_p_inoc_scaffold_211_112598_113023__
   Rhea 27686, 27687; KEGG R00330; MetaNetX MNXR96119

64. Nucleoside-diphosphate kinase (ATP:UDP) (NDPK2), EC 2.7.4.6
   ATP + UDP ⇌ ADP + UTP  (cytosol)
   Genes: scnpilot_p_inoc_scaffold_211_112598_113023__
   Rhea 25098, 25099; KEGG R00156; MetaNetX MNXR101935

65. Nucleoside triphosphate pyrophosphorylase (utp) (NTPP8), EC 3.6.1.8, 3.6.1.9
   H2O + UTP → H+ + Diphosphate + UMP  (cytosol)
   Genes: scnpilot_p_inoc_scaffold_261_61785_62360__ or scnpilot_p_inoc_scaffold_38_287497_288330__
   Rhea 29395, 29396; KEGG R00662; MetaNetX MNXR102055

66. Nicotinate-nucleotide adenylyltransferase (NNATr), EC 2.7.7.1, 2.7.7.18
   ATP + H+ + Nicotinate D-ribonucleotide ⇌ Deamino-NAD+ + Diphosphate  (cytosol)
   Genes: scnpilot_p_inoc_scaffold_261_68424_69119__
   Rhea 22860, 22861; KEGG R03005; MetaNetX MNXR101978

67. 5'-nucleotidase (CMP) (NTD4), EC 3.1.3.5, 3.1.3.91
   CMP + H2O → Cytidine + Phosphate  (cytosol)
   Genes: scnpilot_p_inoc_scaffold_24_211643_212512__
   Rhea 29367, 29368; KEGG R00511; MetaNetX MNXR102034

68. 5'-nucleotidase (AMP) (NTD7), EC 3.1.3.5
   AMP + H2O → Adenosine + Phosphate  (cytosol)
   Genes: scnpilot_p_inoc_scaffold_24_211643_212512__ or scnpilot_p_inoc_scaffold_360_68491_69444__
   Rhea 29375, 29376; KEGG R00183; MetaNetX MNXR102037

69. Adenosine kinase (ADNK1), EC 2.7.1.20, 2.7.1.74
   Adenosine + ATP → ADP + AMP + H+  (cytosol)
   Genes: scnpilot_p_inoc_scaffold_227_101763_102695__ or scnpilot_p_inoc_scaffold_38_63176_63739__
   Rhea 20824, 20825; KEGG R00185; MetaNetX MNXR95456

70. Nucleoside-triphosphatase (GTP) (NTP3), EC 3.6.1.15, 3.6.1.5, 3.6.5.1, 3.6.5.2, 3.6.5.3, 3.6.5.4, 3.6.5.5, 3.6.5.6
   GTP + H2O → GDP + H+ + Phosphate  (cytosol)
   Genes: scnpilot_p_inoc_scaffold_1810_14073_16202__ or scnpilot_p_inoc_scaffold_24_201778_203088__ or scnpilot_p_inoc_scaffold_650_39368_40465__ or (scnpilot_p_inoc_scaffold_1810_14073_16202__ and scnpilot_p_inoc_scaffold_1810_16503_17312__)
   Rhea 19669, 19670; KEGG R00335; MetaNetX MNXR102043

71. Nucleoside triphosphate pyrophosphorylase (gtp) (NTPP2), EC 3.6.1.-, 3.6.1.8, 3.6.1.9
   GTP + H2O → GMP + H+ + Diphosphate  (cytosol)
   Genes: scnpilot_p_inoc_scaffold_38_287497_288330__
   Rhea 29391, 29392; KEGG R00426; MetaNetX MNXR102052

72. Nucleoside triphosphate pyrophosphorylase (atp) (NTPP6), EC 3.6.1.8, 3.6.1.9
   ATP + H2O → AMP + H+ + Diphosphate  (cytosol)
   Genes: scnpilot_p_inoc_scaffold_38_287497_288330__
   Rhea 14245, 14246; KEGG R00087; MetaNetX MNXR102054

73. Pyruvate kinase(2) (PYK2), EC 2.7.1.40
   H+ + Phosphoenolpyruvate + UDP → Pyruvate + UTP  (cytosol)
   Genes: scnpilot_p_inoc_scaffold_38_140888_142354__
   KEGG R00659; MetaNetX MNXR103372

74. Pyruvate kinase(3) (PYK3), EC 2.7.1.40
   GDP + H+ + Phosphoenolpyruvate → GTP + Pyruvate  (cytosol)
   Genes: scnpilot_p_inoc_scaffold_38_140888_142354__
   Rhea 30295, 30296; KEGG R00430; MetaNetX MNXR100460

75. Ribonucleoside-diphosphate reductase (ADP) (RNDR1), EC 1.17.4.1
   ADP + Reduced thioredoxin → DADP + H2O + Oxidized thioredoxin  (cytosol)
   Genes: scnpilot_p_inoc_scaffold_160_240183_240512__ or scnpilot_p_inoc_scaffold_43_153594_155747__ or scnpilot_p_inoc_scaffold_43_253970_256354__ or (scnpilot_p_inoc_scaffold_43_252804_253823__ and scnpilot_p_inoc_scaffold_43_253970_256354__) or (scnpilot_p_inoc_scaffold_160_240183_240512__ and scnpilot_p_inoc_scaffold_43_252804_253823__ and scnpilot_p_inoc_scaffold_43_253970_256354__) or (scnpilot_p_inoc_scaffold_261_76776_77633__ and scnpilot_p_inoc_scaffold_43_252804_253823__ and scnpilot_p_inoc_scaffold_43_253970_256354__) or (scnpilot_p_inoc_scaffold_43_252804_253823__ and scnpilot_p_inoc_scaffold_43_253970_256354__ and scnpilot_p_inoc_scaffold_43_31693_32139__)
   KEGG R02017; MetaNetX MNXR104060

76. Deoxyadenylate kinase (DADK), EC 2.7.4.11, 2.7.4.13, 2.7.4.3
   ATP + DAMP ⇌ ADP + DADP  (cytosol)
   Genes: scnpilot_p_inoc_scaffold_38_63176_63739__
   Rhea 23100, 23101; KEGG R01547; MetaNetX MNXR96117

77. Nucleoside-diphosphate kinase (ATP:dADP) (NDPK8), EC 2.7.4.6
   ATP + DADP ⇌ ADP + DATP  (cytosol)
   Genes: scnpilot_p_inoc_scaffold_211_112598_113023__
   Rhea 27674, 27675; KEGG R01137; MetaNetX MNXR101940

78. DATP amine hydrolysis (spontaneous) (DATPHs)
   DATP + H2O + H+ → DITP(4-) + Ammonium  (cytosol)
   Genes: none (spontaneous)
   MetaNetX MNXR97174

79. Nucleoside triphosphate pyrophosphorylase (ditp) (NTPP10), EC 3.6.1.-, 3.6.1.66
   DITP(4-) + H2O → DIMP C10H12N4O7P + H+ + Diphosphate  (cytosol)
   Genes: scnpilot_p_inoc_scaffold_38_92390_92938__
   Rhea 28342, 28343; KEGG R03531; MetaNetX MNXR102050

80. 5'-nucleotidase (dIMP) (NTD12)
   DIMP C10H12N4O7P + H2O → Deoxyinosine + Phosphate  (cytosol)
   Genes: scnpilot_p_inoc_scaffold_24_211643_212512__
   Rhea 29383, 29384; MetaNetX MNXR102031

81. Nucleoside triphosphate pyrophosphorylase (datp) (NTPP5), EC 3.6.1.19, 3.6.1.9
   DATP + H2O → DAMP + H+ + Diphosphate  (cytosol)
   Genes: scnpilot_p_inoc_scaffold_38_287497_288330__
   Rhea 28334, 28335; MetaNetX MNXR97173

82. 5'-nucleotidase (dAMP) (NTD6), EC 3.1.3.5, 3.1.3.89
   DAMP + H2O → Deoxyadenosine + Phosphate  (cytosol)
   Genes: scnpilot_p_inoc_scaffold_24_211643_212512__
   Rhea 29371, 29372; KEGG R02088; MetaNetX MNXR102036

83. Ribonucleoside-diphosphate reductase (ADP) (glutaredoxin) (RNDR1b)
   ADP + Glutaredoxin (reduced) → DADP + Glutaredoxin (oxidized) + H2O  (cytosol)
   Genes: scnpilot_p_inoc_scaffold_24_266759_267079__ or (scnpilot_p_inoc_scaffold_43_252804_253823__ and scnpilot_p_inoc_scaffold_43_253970_256354__)
   MetaNetX MNXR104061

84. Ribonucleoside-diphosphate reductase (GDP) (RNDR2), EC 1.17.4.1
   GDP + Reduced thioredoxin → DGDP + H2O + Oxidized thioredoxin  (cytosol)
   Genes: scnpilot_p_inoc_scaffold_160_240183_240512__ or scnpilot_p_inoc_scaffold_43_153594_155747__ or scnpilot_p_inoc_scaffold_43_253970_256354__ or (scnpilot_p_inoc_scaffold_43_252804_253823__ and scnpilot_p_inoc_scaffold_43_253970_256354__) or (scnpilot_p_inoc_scaffold_160_240183_240512__ and scnpilot_p_inoc_scaffold_43_252804_253823__ and scnpilot_p_inoc_scaffold_43_253970_256354__) or (scnpilot_p_inoc_scaffold_261_76776_77633__ and scnpilot_p_inoc_scaffold_43_252804_253823__ and scnpilot_p_inoc_scaffold_43_253970_256354__) or (scnpilot_p_inoc_scaffold_43_252804_253823__ and scnpilot_p_inoc_scaffold_43_253970_256354__ and scnpilot_p_inoc_scaffold_43_31693_32139__)
   KEGG R02019; MetaNetX MNXR104062

85. Deoxyguanylate kinase (dGMP:ATP) (DGK1), EC 2.7.4.12, 2.7.4.13, 2.7.4.8
   ATP + DGMP ⇌ ADP + DGDP  (cytosol)
   Genes: scnpilot_p_inoc_scaffold_38_96707_97318__
   Rhea 12697, 12698; KEGG R02090; MetaNetX MNXR97320

86. Nucleoside-diphosphate kinase (ATP:dGDP) (NDPK5), EC 2.7.4.6
   ATP + DGDP ⇌ ADP + DGTP  (cytosol)
   Genes: scnpilot_p_inoc_scaffold_211_112598_113023__
   Rhea 27690, 27691; KEGG R01857; MetaNetX MNXR96118

87. Nucleoside triphosphate pyrophosphorylase (dgtp) (NTPP1), EC 3.6.1.-, 3.6.1.19, 3.6.1.9
   DGTP + H2O → DGMP + H+ + Diphosphate  (cytosol)
   Genes: scnpilot_p_inoc_scaffold_38_287497_288330__
   Rhea 28362, 28363; KEGG R01855; MetaNetX MNXR102049

88. 5'-nucleotidase (dGMP) (NTD8), EC 3.1.3.5, 3.1.3.89
   DGMP + H2O → Deoxyguanosine + Phosphate  (cytosol)
   Genes: scnpilot_p_inoc_scaffold_24_211643_212512__
   Rhea 29379, 29380; KEGG R01968; MetaNetX MNXR102038

89. Ribonucleoside-diphosphate reductase (GDP) (glutaredoxin) (RNDR2b)
   GDP + Glutaredoxin (reduced) → DGDP + Glutaredoxin (oxidized) + H2O  (cytosol)
   Genes: scnpilot_p_inoc_scaffold_24_266759_267079__ or (scnpilot_p_inoc_scaffold_43_252804_253823__ and scnpilot_p_inoc_scaffold_43_253970_256354__)
   MetaNetX MNXR104063

90. Ribonucleoside-diphosphate reductase (UDP) (RNDR4), EC 1.17.4.1
   Reduced thioredoxin + UDP → DUDP + H2O + Oxidized thioredoxin  (cytosol)
   Genes: scnpilot_p_inoc_scaffold_160_240183_240512__ or scnpilot_p_inoc_scaffold_43_153594_155747__ or (scnpilot_p_inoc_scaffold_43_252804_253823__ and scnpilot_p_inoc_scaffold_43_253970_256354__) or (scnpilot_p_inoc_scaffold_160_240183_240512__ and scnpilot_p_inoc_scaffold_43_252804_253823__ and scnpilot_p_inoc_scaffold_43_253970_256354__) or (scnpilot_p_inoc_scaffold_261_76776_77633__ and scnpilot_p_inoc_scaffold_43_252804_253823__ and scnpilot_p_inoc_scaffold_43_253970_256354__) or (scnpilot_p_inoc_scaffold_43_252804_253823__ and scnpilot_p_inoc_scaffold_43_253970_256354__ and scnpilot_p_inoc_scaffold_43_31693_32139__)
   KEGG R02018; MetaNetX MNXR104066

91. Ribonucleoside-diphosphate reductase (UDP) (glutaredoxin) (RNDR4b)
   Glutaredoxin (reduced) + UDP → DUDP + Glutaredoxin (oxidized) + H2O  (cytosol)
   Genes: scnpilot_p_inoc_scaffold_24_266759_267079__ or (scnpilot_p_inoc_scaffold_43_252804_253823__ and scnpilot_p_inoc_scaffold_43_253970_256354__)
   MetaNetX MNXR104067

Genes: scnpilot_p_inoc_scaffold_24_211643_212512__, scnpilot_p_inoc_scaffold_38_63176_63739__, scnpilot_p_inoc_scaffold_227_101763_102695__, scnpilot_p_inoc_scaffold_38_286149_286697__, scnpilot_p_inoc_scaffold_485_97111_97641__, scnpilot_p_inoc_scaffold_394_157901_158938__, scnpilot_p_inoc_scaffold_211_27661_29178__, scnpilot_p_inoc_scaffold_211_172455_172967__, scnpilot_p_inoc_scaffold_227_94929_95381__, scnpilot_p_inoc_scaffold_360_49411_50589__, scnpilot_p_inoc_scaffold_211_125723_126400__, scnpilot_p_inoc_scaffold_261_21482_22054__, scnpilot_p_inoc_scaffold_38_96707_97318__, scnpilot_p_inoc_scaffold_211_18861_19871__, scnpilot_p_inoc_scaffold_24_309522_310832__, scnpilot_p_inoc_scaffold_24_348213_351275__, scnpilot_p_inoc_scaffold_24_404057_405490__, scnpilot_p_inoc_scaffold_261_150548_152053__, scnpilot_p_inoc_scaffold_639_32549_35305__, scnpilot_p_inoc_scaffold_7615_2726_5251__, scnpilot_p_inoc_scaffold_84_186142_186762__, scnpilot_p_inoc_scaffold_148_163346_163819__, scnpilot_p_inoc_scaffold_24_438711_440768__, scnpilot_p_inoc_scaffold_84_12249_13430__, scnpilot_p_inoc_scaffold_24_374495_375046__, scnpilot_p_inoc_scaffold_38_103075_104016__, scnpilot_p_inoc_scaffold_639_28281_28733__, scnpilot_p_inoc_scaffold_211_112598_113023__, scnpilot_p_inoc_scaffold_261_68424_69119__, scnpilot_p_inoc_scaffold_360_68491_69444__, scnpilot_p_inoc_scaffold_650_39368_40465__, scnpilot_p_inoc_scaffold_1810_14073_16202__, scnpilot_p_inoc_scaffold_24_201778_203088__, scnpilot_p_inoc_scaffold_1810_16503_17312__, scnpilot_p_inoc_scaffold_38_93369_94097__, scnpilot_p_inoc_scaffold_38_287497_288330__, scnpilot_p_inoc_scaffold_38_92390_92938__, scnpilot_p_inoc_scaffold_261_61785_62360__, scnpilot_p_inoc_scaffold_148_55425_58001__, scnpilot_p_inoc_scaffold_38_200982_203417__, scnpilot_p_inoc_scaffold_160_105557_108226__, scnpilot_p_inoc_scaffold_24_93831_95972__, scnpilot_p_inoc_scaffold_38_140888_142354__, scnpilot_p_inoc_scaffold_160_240183_240512__, scnpilot_p_inoc_scaffold_43_153594_155747__, scnpilot_p_inoc_scaffold_43_253970_256354__, scnpilot_p_inoc_scaffold_43_252804_253823__, scnpilot_p_inoc_scaffold_261_76776_77633__, scnpilot_p_inoc_scaffold_43_31693_32139__, scnpilot_p_inoc_scaffold_24_266759_267079__, scnpilot_p_inoc_scaffold_394_156090_156884__, scnpilot_p_inoc_scaffold_261_152163_152891__, scnpilot_p_inoc_scaffold_485_128108_128740__